One subsystem of Shewanella_baltica_S32_bc27__testmultiplegenomes_RAST_fbamodel_SEED_model (TheMEMOLab/SalmonMicrobialGenomeAtlas_SMGA), a genome-scale metabolic model of Shewanella baltica: 10 reactions and 11 genes.
The model file names no subsystems; reactions are grouped by the subsystem or pathway that their identifiers have in BiGG, VMH, KEGG or MetaCyc, so a group may be only a fragment of its pathway.

reaction | equation | compartment | EC | gene rule | PMID
phosphate oxaloacetate carboxy lyase adding phosphatephosphoenolpyruvate forming | Phosphate + Oxaloacetate + H+ <=> H2O + CO2 + Phosphoenolpyruvate | cytosol_0 | 4.1.1.31 | Shewanella_baltica_S32_bc27__testmultiplegenomes.RAST.CDS.4199 | -
S Lactoylglutathione hydrolase | H2O + (R)-S-Lactoylglutathione => GSH + H+ + D-Lactate | cytosol_0 | 3.1.2.6 | Shewanella_baltica_S32_bc27__testmultiplegenomes.RAST.CDS.2029 | -
S Lactoylglutathione methylglyoxal lyase isomerizing | (R)-S-Lactoylglutathione <=> GSH + 2-Oxopropanal | cytosol_0 | 4.4.1.5 | Shewanella_baltica_S32_bc27__testmultiplegenomes.RAST.CDS.2078 | -
Lactate NAD plus oxidoreductase | NAD + D-Lactate <=> NADH + Pyruvate + H+ | cytosol_0 | 1.1.1.28 | Shewanella_baltica_S32_bc27__testmultiplegenomes.RAST.CDS.3609 | -
ATP:pyruvate,water phosphotransferase | H2O + ATP + Pyruvate => Phosphate + AMP + Phosphoenolpyruvate + 3 H+ | cytosol_0 | 2.7.9.2 | Shewanella_baltica_S32_bc27__testmultiplegenomes.RAST.CDS.2588 | -
Acetyl-CoA:formate C-acetyltransferase | CoA + Pyruvate => Acetyl-CoA + Formate | cytosol_0 | 2.3.1.54 | Shewanella_baltica_S32_bc27__testmultiplegenomes.RAST.CDS.2790 | -
acetyl CoA glyoxylate C acetyltransferase thioester hydrolysing carboxymethyl forming | H2O + Acetyl-CoA + Glyoxalate => CoA + H+ + L-Malate | cytosol_0 | 2.3.3.9, 4.1.3.2 | Shewanella_baltica_S32_bc27__testmultiplegenomes.RAST.CDS.3259 | -
S malate NAD plus oxidoreductase decarboxylating | NAD + L-Malate => NADH + CO2 + Pyruvate | cytosol_0 | 1.1.1.38, 1.1.1.39 | Shewanella_baltica_S32_bc27__testmultiplegenomes.RAST.CDS.735 | -
(S)-Malate:NADP+ oxidoreductase(oxaloacetate-decarboxylating) | NADP + L-Malate => NADPH + CO2 + Pyruvate | cytosol_0 | 1.1.1.40 | Shewanella_baltica_S32_bc27__testmultiplegenomes.RAST.CDS.3944 | -
Acetyl phosphate phosphohydrolase | H2O + Acetylphosphate => Phosphate + Acetate + H+ | cytosol_0 | 3.6.1.7 | Shewanella_baltica_S32_bc27__testmultiplegenomes.RAST.CDS.1917 or Shewanella_baltica_S32_bc27__testmultiplegenomes.RAST.CDS.2501 | -

Subsystem: Pyruvate metabolism